Organism: Escherichia coli K-12 MG1655
Source: ECMDB

Proteins
1-acyl-sn-glycerol-3-phosphate acyltransferase (plsC, b3018, P26647); Acyl carrier protein (acpP, b1094, P0A6A8); CDP-diacylglycerol--serine O-phosphatidyltransferase (pssA, b2585, P23830); Glycerol-3-phosphate acyltransferase (plsB, b4041, P0A7A7); Glycerol-3-phosphate dehydrogenase [NAD(P)+] (gpsA, b3608, P0A6S7); Phosphatidate cytidylyltransferase (cdsA, b0175, P0ABG1); Phosphatidylserine decarboxylase proenzyme (psd, b4160, P0A8K1)

Metabolites
CDP-DG(12:0/10:0); Carbon dioxide; Coenzyme A; Cytidine monophosphate; Cytidine triphosphate; DG(12:0/10:0/0:0); DG(19:1(9Z)/18:1(9Z)/0:0); Dihydroxyacetone phosphate; Glycerol 3-phosphate; Hydrogen ion; L-Serine; LPA(18:1(9Z)/0:0); NADP; NADPH; Octadecenoyl-CoA (N-C18:1CoA); PE(12:0/10:0(3-OH)); PS(12:0/10:0(3-OH)); Pyrophosphate; Stearoyl-CoA

Reactions of these enzymes among the pathway's metabolites
1. Dihydroxyacetone phosphate + Hydrogen Ion + NADPH => NADP + Glycerol 3-phosphate; enzyme: Glycerol-3-phosphate dehydrogenase [NAD(P)+] (gpsA)
2. DG(12:0/10:0/0:0) + Hydrogen Ion + Cytidine triphosphate => CDP-DG(12:0/10:0) + Pyrophosphate; enzyme: Phosphatidate cytidylyltransferase (cdsA)
3. CDP-DG(12:0/10:0) + L-Serine => PS(12:0/10:0(3-OH)) + Cytidine monophosphate + Hydrogen Ion; enzyme: CDP-diacylglycerol--serine O-phosphatidyltransferase (pssA)
4. PS(12:0/10:0(3-OH)) + Hydrogen Ion => PE(12:0/10:0(3-OH)) + Carbon dioxide; enzyme: Phosphatidylserine decarboxylase proenzyme (psd)

Pathway: phospholipid biosynthesis CDP-DG(12:0/10:0) IV (PW001844)